One subsystem of Model Exported from COBRA Toolbox (Porthmeus/MeMoMe), a genome-scale metabolic model of an organism or community that the file does not name: 5 reactions.

1. L-Aspartic acid:oxygen oxidoreductase (deaminating), EC 1.4.3.16, 1.4.3.2
   H2O + O2 + L-Aspartate → NH3 + H2O2 + Oxaloacetate  (cytosol)

2. L-aspartate oxidase, EC 1.4.3.16
   O2 + L-Aspartate → H2O2 + H+ + Iminoaspartate  (cytosol)

3. glycerone phosphate:iminosuccinate alkyltransferase (cyclizing), EC 2.5.1.72
   Glycerone-phosphate + Iminoaspartate → 2 H2O + Phosphate + Quinolinate  (cytosol) Closed in the default model.

4. L-aspartate:NADP+ oxidoreductase (deaminating), EC 1.4.1.21
   NADP + L-Aspartate → NADPH + 2 H+ + Iminoaspartate  (cytosol)

5. L-Aspartate ammonia-lyase, EC 3.5.1.38, 4.3.1.1
   L-Aspartate → NH3 + Fumarate  (cytosol) Closed in the default model.

Subsystem: (15.1.2) L-aspartate degradation